One subsystem of AGORA 1.03 Lactobacillus reuteri MM4-1A, a genome-scale metabolic model of Lactobacillus reuteri MM4-1A: 3 reactions and 3 genes.

1. Acetylornithine deacetylase, reversible
   N(2)-acetyl-L-ornithine + H2O <=> acetate + Ornithine  (cytosol)
   Genes: 548485.3.peg.1376 or 548485.3.peg.1652

2. ornithine carbamoyltransferase, EC 2.1.3.3
   Carbamoyl phosphate + Ornithine <=> L-citrulline + H+ + phosphate  (cytosol)
   Genes: 548485.3.peg.602

3. L-Glutamate 5-Semialdehyde Dehydratase (Spontaneous)
   L-Glutamate 5-semialdehyde => 1-Pyrroline-5-carboxylate + H2O + H+  (cytosol)

Subsystem: Urea cycle